Lactobacillus salivarius strain KLW009 (Tjmoutinho/Lactobacillus): Phenylalanine metabolism
Organism: Ligilactobacillus salivarius
4 reactions and 4 genes.
The model file names no subsystems; reactions are grouped by the subsystem or pathway that their identifiers have in BiGG, VMH, KEGG or MetaCyc, so a group may be only a fragment of its pathway.

reaction | equation | compartment | EC | gene rule | PMID
rxn01843_c: 2-phenylacetamide amidohydrolase | H2O + H+ + 2-Phenylacetamide <-> NH3 + PACT | cytosol | 3.5.1.4 | 1624__SBML_DOTcSBML_DOT__peg_._431 | -
rxn00171_c: acetaldehyde:NAD+ oxidoreductase (CoA-acetylating) | NAD + CoA + Acetaldehyde <-> NADH + Acetyl-CoA + H+ | cytosol | 1.2.1.10 | 1624__SBML_DOTcSBML_DOT__peg_._450 | -
rxn04750_c: (S)-3-hydroxyacyl-CoA:NAD+ oxidoreductase | NAD + 4 H+ + (3S)-3-Hydroxyadipyl-CoA <-> NADH + 3-Oxoadipyl-CoA | cytosol | 1.1.1.157, 1.1.1.35 | 1624__SBML_DOTcSBML_DOT__peg_._1994 or 1624__SBML_DOTcSBML_DOT__peg_._1994 | -
rxn00493_c: L-Phenylalanine:2-oxoglutarate aminotransferase | 2-Oxoglutarate + L-Phenylalanine <-> L-Glutamate + Phenylpyruvate | cytosol | 2.6.1.1, 2.6.1.5, 2.6.1.57 | 1624__SBML_DOTcSBML_DOT__peg_._1575 | -